One subsystem of Path2Models BMID000000140502, a genome-scale metabolic model of Streptococcus thermophilus (strain ATCC BAA-491 / LMD-9): 21 reactions and 24 genes.
The model assigns no subsystems; reactions are grouped by the KEGG pathway of their KEGG reaction, so a group may be only a fragment of its pathway. Arrows are two-way because the pipeline did not curate directions.

1. D-fructose-1,6-bisphosphate D-glyceraldehyde-3-phosphate-lyase (glycerone-phosphate-forming), EC 4.1.2.13
   D-fructofuranose 1,6-bisphosphate(4-) <=> D-glyceraldehyde 3-phosphate + glycerone phosphate  (intracellular)
   Genes: STER_1876 or MetaCyc_GJ9F_1876_MONOMER

2. D-glyceraldehyde 3-phosphate:NADP+ oxidoreductase, EC 1.2.1.9
   H2O + NADP(+) + D-glyceraldehyde 3-phosphate <=> 2 H(+) + 3-phospho-D-glycerate + NADPH  (intracellular)
   Genes: STER_1241 or MetaCyc_GJ9F_1241_MONOMER or MetaCyc_GJ9F_1761_MONOMER

3. Sedoheptulose-7-phosphate:D-glyceraldehyde-3-phosphate glycolaldehyde transferase, EC 2.2.1.1
   sedoheptulose 7-phosphate(2-) + D-glyceraldehyde 3-phosphate <=> D-xylulose 5-phosphate(2-) + D-ribose 5-phosphate  (intracellular)
   Genes: STER_0349 or MetaCyc_GJ9F_349_MONOMER

4. ATP:D-ribose-5-phosphate diphosphotransferase, EC 2.7.6.1
   H(+) + AMP + 5-phosphoribosyl diphosphate <=> ATP + D-ribose 5-phosphate  (intracellular)
   Genes: STER_0043 or STER_1425 or MetaCyc_GJ9F_43_MONOMER or MetaCyc_GJ9F_1425_MONOMER

5. D-Ribose 1,5-phosphomutase, EC 5.4.2.2, 5.4.2.7
   alpha-D-ribose 1-phosphate(2-) <=> D-ribose 5-phosphate  (intracellular)
   Genes: STER_1077 or STER_0833 or MetaCyc_GJ9F_1077_MONOMER

6. D-ribose-5-phosphate aldose-ketose-isomerase, EC 5.3.1.20, 5.3.1.6
   D-ribulose 5-phosphate(2-) <=> D-ribose 5-phosphate  (intracellular)
   Genes: STER_1078 or MetaCyc_GJ9F_1078_MONOMER

7. D-Ribulose-5-phosphate 3-epimerase, EC 5.1.3.1
   D-xylulose 5-phosphate(2-) <=> D-ribulose 5-phosphate(2-)  (intracellular)
   Genes: STER_1769 or MetaCyc_GJ9F_1769_MONOMER

8. 6-phospho-D-gluconate:NADP+ 2-oxidoreductase (decarboxylating), EC 1.1.1.-, 1.1.1.44
   CO(2) + D-ribulose 5-phosphate(2-) + NADPH <=> 6-phosphonatooxy-D-gluconate + NADP(+)  (intracellular)

9. 6-Phospho-D-glucono-1,5-lactone lactonohydrolase, EC 3.1.1.31
   H2O + 6-O-phosphono-D-glucono-1,5-lactone <=> H(+) + 6-phosphonatooxy-D-gluconate  (intracellular)

10. D-glucose-6-phosphate:NADP+ 1-oxidoreductase, EC 1.1.1.49
   H(+) + 6-O-phosphono-D-glucono-1,5-lactone + NADPH <=> NADP(+) + beta-D-glucose 6-phosphate(2-)  (intracellular)

11. alpha-D-Glucose 6-phosphate ketol-isomerase, EC 5.1.3.15, 5.3.1.9
   alpha-D-glucose 6-phosphate(2-) <=> beta-D-glucose 6-phosphate(2-)  (intracellular)
   Genes: STER_0241

12. D-Fructose 6-phosphate:D-glyceraldehyde-3-phosphate glycolaldehyde transferase, EC 2.2.1.1
   D-xylulose 5-phosphate(2-) + D-erythrose 4-phosphate(2-) <=> D-glyceraldehyde 3-phosphate + beta-D-fructofuranose 6-phosphate(2-)  (intracellular)
   Genes: STER_0349 or MetaCyc_GJ9F_349_MONOMER

13. sedoheptulose-7-phosphate:D-glyceraldehyde-3-phosphate glyceronetransferase, EC 2.2.1.2
   D-erythrose 4-phosphate(2-) + beta-D-fructofuranose 6-phosphate(2-) <=> sedoheptulose 7-phosphate(2-) + D-glyceraldehyde 3-phosphate  (intracellular)

14. 2-deoxy-D-ribose-5-phosphate acetaldehyde-lyase (D-glyceraldehyde-3-phosphate-forming), EC 4.1.2.4
   D-glyceraldehyde 3-phosphate + acetaldehyde <=> 2-deoxy-D-ribofuranose 5-phosphate(2-)  (intracellular)

15. 2-deoxy-D-ribose 1-phosphate 1,5-phosphomutase, EC 5.4.2.7
   2-deoxy-alpha-D-ribose 1-phosphate(2-) <=> 2-deoxy-D-ribofuranose 5-phosphate(2-)  (intracellular)
   Genes: STER_1077 or MetaCyc_GJ9F_1077_MONOMER

16. D-Xylulose 5-phosphate D-glyceraldehyde-3-phosphate-lyase (adding phosphate; acetyl-phosphate-forming), EC 4.1.2.22, 4.1.2.9
   H2O + acetyl phosphate(2-) + D-glyceraldehyde 3-phosphate <=> D-xylulose 5-phosphate(2-) + phosphate  (intracellular)

17. ATP:D-fructose-6-phosphate 1-phosphotransferase, EC 2.7.1.11
   H(+) + D-fructofuranose 1,6-bisphosphate(4-) + ADP <=> ATP + beta-D-fructofuranose 6-phosphate(2-)  (intracellular)
   Genes: STER_1164 or MetaCyc_GJ9F_1164_MONOMER

18. alpha-D-Glucose 6-phosphate ketol-isomerase, EC 5.3.1.9
   beta-D-fructofuranose 6-phosphate(2-) <=> alpha-D-glucose 6-phosphate(2-)  (intracellular)
   Genes: STER_0241 or MetaCyc_GJ9F_241_MONOMER

19. D-Fructose-1,6-bisphosphate 1-phosphohydrolase, EC 3.1.3.11
   H2O + D-fructofuranose 1,6-bisphosphate(4-) <=> beta-D-fructofuranose 6-phosphate(2-) + phosphate  (intracellular)
   Genes: STER_1164 or MetaCyc_GJ9F_1004_MONOMER

20. ADP:D-fructose-6-phosphate 1-phosphotransferase, EC 2.7.1.146
   H(+) + AMP + D-fructofuranose 1,6-bisphosphate(4-) <=> ADP + beta-D-fructofuranose 6-phosphate(2-)  (intracellular)
   Genes: STER_1164

21. ATP:(R)-glycerate 2-phosphotransferase, EC 2.7.1.165, 2.7.1.31
   H(+) + 2-phospho-D-glycerate + ADP <=> D-glycerate + ATP  (intracellular)
   Genes: MetaCyc_GJ9F_682_MONOMER

Genes: STER_1876, MetaCyc_GJ9F_1876_MONOMER, STER_1164, MetaCyc_GJ9F_1164_MONOMER, STER_0241, MetaCyc_GJ9F_241_MONOMER, STER_1241, MetaCyc_GJ9F_1241_MONOMER, MetaCyc_GJ9F_1761_MONOMER, STER_1077, MetaCyc_GJ9F_1077_MONOMER, STER_0043, STER_1425, MetaCyc_GJ9F_43_MONOMER, MetaCyc_GJ9F_1425_MONOMER, STER_0833, STER_0349, MetaCyc_GJ9F_349_MONOMER, STER_1078, MetaCyc_GJ9F_1078_MONOMER, STER_1769, MetaCyc_GJ9F_1769_MONOMER, MetaCyc_GJ9F_1004_MONOMER, MetaCyc_GJ9F_682_MONOMER

Subsystem: Pentose phosphate pathway